One subsystem of GCA_002959915.1 (dienerlab/2026_strain_course), a genome-scale metabolic model of an organism or community that the file does not name: 7 reactions and 3 genes.

1. 7,8-dihydropteroate:L-glutamate ligase (ADP-forming), EC 6.3.2.12
   ATP + L-Glutamate + Dihydropteroate -> Phosphate + H+ + ADP + Dihydrofolate  (cytosol)
   Genes: PPDE01000008_1_668
   MetaNetX MNXR97403

2. Tetrahydrofolate:L-glutamate gamma-ligase (ADP-forming), EC 6.3.2.17
   ATP + L-Glutamate + Tetrahydrofolate -> Phosphate + H+ + ADP + THF-L-glutamate  (cytosol)
   Genes: PPDE01000008_1_668

3. Formate:tetrahydrofolate ligase (ADP-forming), EC 6.3.4.3
   ATP + Formate + Tetrahydrofolate -> Phosphate + ADP + 10-Formyltetrahydrofolate  (cytosol)
   Genes: PPDE01000003_1_7
   KEGG R00943; MetaNetX MNXR99672

4. 10-Formyltetrahydrofolate:L-glutamate ligase (ADP-forming), EC 6.3.2.12
   ATP + L-Glutamate + 10-Formyltetrahydrofolate -> Phosphate + H+ + ADP + 10-Formyl-THF-L-glutamate  (cytosol)
   Genes: PPDE01000008_1_668
   MetaNetX MNXR107108

5. 10-Formyltetrahydrofolyl L-glutamate:L-glutamate gamma-ligase (ADP-forming), EC 6.3.2.17
   ATP + L-Glutamate + 10-Formyl-THF-L-glutamate -> Phosphate + H+ + ADP + 10-Formyl-THF-polyglutamate  (cytosol)
   Genes: PPDE01000008_1_668

6. 5,10-Methylenetetrahydrofolate:glycine hydroxymethyltransferase, EC 2.1.2.1
   H2O + Glycine + 5-10-Methylenetetrahydrofolate <-> L-Serine + Tetrahydrofolate  (cytosol)
   Genes: PPDE01000008_1_491
   KEGG R00945; MetaNetX MNXR100142

7. 5,10-methylenetetrahydromethanopterin:glycine hydroxymethyltransferase, EC 2.1.2.1
   L-Serine + H4MPT -> H2O + Glycine + 5,10-Methylenetetrahydromethanopterin  (cytosol)
   Genes: PPDE01000008_1_491 Closed in the default model.

Genes: PPDE01000008_1_668, PPDE01000003_1_7, PPDE01000008_1_491

Subsystem: folate polyglutamylation